1427374.3 (emmamglass/PATHGENN): Glutathione metabolism
Organism: Streptococcus agalactiae CNCTC 10/84
4 reactions and 4 genes.
The model file names no subsystems; reactions are grouped by the subsystem or pathway that their identifiers have in BiGG, VMH, KEGG or MetaCyc, so a group may be only a fragment of its pathway.
Gene identifiers with a prefix, such as sagn:W903_1058, appear to be sequence matches in KEGG and can belong to other species.

1. Cytosol Aminopeptidase (rxn31689_c), EC 3.4.11.1, 3.4.11.2, 3.4.11.23
   R-S-Cysteinylglycine + H2O <-> R-S-Alanine + Glycine  (cytosol)
   Genes: sagn:W903_1058

2. L-cysteinylglycine dipeptidase (rxn32991_c), EC 3.4.11.1, 3.4.11.2, 3.4.11.23
   Cys-Gly + H2O <-> Glycine + L-Cysteine  (cytosol)
   Genes: sagn:W903_1058

3. Gamma-Glutamylcysteine Synthetase (rxn27893_c), EC 6.3.2.2
   ATP + L-Glutamate + L-Cysteine -> gamma-Glutamylcysteine + ADP + Phosphate + H+  (cytosol)
   Genes: sagn:W903_1811

4. Glutathione Reductase (Nadph) (rxn32133_c), EC 1.6.4.2, 1.8.1.7
   Oxidized glutathione + NADPH + H+ <-> NADP + 2 GSH  (cytosol)
   Genes: llm:llmg_2331 or sagn:W903_1391